One subsystem of ModelinRefCondition_fad_c (bgoli/cbmpy-dev), a genome-scale metabolic model of an organism or community that the file does not name: 17 reactions.
The model file names no subsystems; reactions are grouped by the subsystem or pathway that their identifiers have in BiGG, VMH, KEGG or MetaCyc, so a group may be only a fragment of its pathway.

- ATP + H2O + L-Glutamine + UTP => ADP + 2 H+ + Phosphate + L-Glutamate + CTP in the cytosol. CTP synthase (glutamine) (EC 6.3.4.2), no gene assigned.
- L-Aspartate + Carbamoyl phosphate => H+ + Phosphate + N-Carbamoyl-L-aspartate in the cytosol. aspartate carbamoyltransferase (EC 2.1.3.2), no gene assigned.
- H2O + (S)-Dihydroorotate <=> H+ + N-Carbamoyl-L-aspartate in the cytosol. dihydroorotase (EC 3.5.2.3), no gene assigned.
- (S)-2-[5-Amino-1-(5-phospho-D-ribosyl)imidazole-4-carboxamido]succinate <=> 5-Amino-1-(5-Phospho-D-ribosyl)imidazole-4-carboxamide + Fumarate in the cytosol. adenylosuccinate lyase (EC 4.3.2.2), no gene assigned.
- 5-Amino-1-(5-Phospho-D-ribosyl)imidazole-4-carboxamide + 10-Formyltetrahydrofolate <=> 5-Formamido-1-(5-phospho-D-ribosyl)imidazole-4-carboxamide + 5,6,7,8-Tetrahydrofolate in the cytosol. phosphoribosylaminoimidazolecarboxamide formyltransferase (EC 2.1.2.3), no gene assigned.
- H2O + IMP <=> 5-Formamido-1-(5-phospho-D-ribosyl)imidazole-4-carboxamide in the cytosol. IMP cyclohydrolase (EC 2.1.2.3, 3.5.4.10), no gene assigned.
- 10-Formyltetrahydrofolate + N1-(5-Phospho-D-ribosyl)glycinamide <=> H+ + 5,6,7,8-Tetrahydrofolate + N2-Formyl-N1-(5-phospho-D-ribosyl)glycinamide in the cytosol. phosphoribosylglycinamide formyltransferase (EC 2.1.2.2), no gene assigned.
- ATP + H2O + L-Glutamine + N2-Formyl-N1-(5-phospho-D-ribosyl)glycinamide => ADP + H+ + Phosphate + L-Glutamate + 2-(Formamido)-N1-(5-phospho-D-ribosyl)acetamidine in the cytosol. phosphoribosylformylglycinamidine synthase (EC 6.3.5.3), no gene assigned.
- ATP + 2-(Formamido)-N1-(5-phospho-D-ribosyl)acetamidine => ADP + 2 H+ + Phosphate + 5-amino-1-(5-phospho-D-ribosyl)imidazole in the cytosol. phosphoribosylaminoimidazole synthase (EC 6.3.3.1), no gene assigned.
- N6-(1,2-Dicarboxyethyl)-AMP <=> AMP + Fumarate in the cytosol. adenylsuccinate lyase (EC 4.3.2.2), no gene assigned.
- NAD+ + H2O + IMP => H+ + NADH + Xanthosine 5'-phosphate in the cytosol. IMP dehydrogenase (EC 1.1.1.205), no gene assigned.
- ATP + Ammonium + Xanthosine 5'-phosphate => 2 H+ + Diphosphate + AMP + GMP in the cytosol. GMP synthase (EC 6.3.5.2), no gene assigned.
- ATP + H2O + L-Glutamine + Xanthosine 5'-phosphate => 2 H+ + Diphosphate + L-Glutamate + AMP + GMP in the cytosol. GMP synthase (EC 6.3.5.2), no gene assigned.
- GTP + L-Aspartate + IMP => 2 H+ + Phosphate + N6-(1,2-Dicarboxyethyl)-AMP + GDP in the cytosol. adenylosuccinate synthase (EC 6.3.4.4), no gene assigned.
- H+ + Orotidine 5'-phosphate => CO2 + UMP in the cytosol. orotidine-5'-phosphate decarboxylase (EC 4.1.1.23), no gene assigned.
- Diphosphate + Orotidine 5'-phosphate <=> 5-Phospho-alpha-D-ribose 1-diphosphate + Orotate in the cytosol. orotate phosphoribosyltransferase (EC 2.4.2.10), no gene assigned.
- H2O + L-Glutamine + 5-Phospho-alpha-D-ribose 1-diphosphate => Diphosphate + L-Glutamate + 5-Phospho-beta-D-ribosylamine in the cytosol. glutamine phosphoribosyldiphosphate amidotransferase (EC 2.4.2.14), no gene assigned.

Subsystem: Purine and Pyrimidine Biosynthesis